. (ModelSEED/MicrobiomeNotebooks): Fructose and mannose metabolism
Organism: Bacteroides xylanisolvens
17 reactions and 16 genes.
The model file names no subsystems; reactions are grouped by the subsystem or pathway that their identifiers have in BiGG, VMH, KEGG or MetaCyc, so a group may be only a fragment of its pathway.

1. ATP:D-mannose 6-phosphotransferase, EC 2.7.1.1, 2.7.1.7
   ATP + D-Mannose -> ADP + H+ + D-mannose-6-phosphate  (cytosol)
   Genes: MCKEEP_01915

2. D-Mannose 6-phosphate 1,6-phosphomutase, EC 5.4.2.8
   D-mannose-6-phosphate <-> D-Mannose1-phosphate  (cytosol)
   Genes: MCKEEP_09100

3. GTP:alpha-D-mannose-1-phosphate guanylyltransferase, EC 2.7.7.13
   GTP + D-Mannose1-phosphate -> PPi + GDP-mannose  (cytosol)
   Genes: MCKEEP_03400 or MCKEEP_19955

4. GDP-mannose 4,6-hydro-lyase (GDP-4-dehydro-6-deoxy-D-mannose-forming), EC 4.2.1.47
   GDP-mannose -> H2O + GDP-4-dehydro-D-rhamnose  (cytosol)
   Genes: MCKEEP_16025 or MCKEEP_18930

5. GDP-L-fucose:NADP+ 4-oxidoreductase (3,5-epimerizing), EC 1.1.1.271
   NADP + GDP-L-fucose <-> NADPH + H+ + GDP-4-dehydro-D-rhamnose  (cytosol)
   Genes: MCKEEP_16020

6. GDP:D-mannose-1-phosphate guanylyltransferase, EC 2.7.7.22
   GDP + D-Mannose1-phosphate -> Phosphate + GDP-mannose  (cytosol)
   Genes: MCKEEP_03400 or MCKEEP_19955

7. D-Fructose 1-phosphate D-glyceraldehyde-3-phosphate-lyase, EC 4.1.2.13
   D-fructose-1-phosphate <-> Glycerone-phosphate + D-Glyceraldehyde  (cytosol)
   Genes: MCKEEP_22600

8. L-Fuculose-1-phosphate lactaldehyde-lyase, EC 4.1.2.17
   L-Fuculose1-phosphate <-> Glycerone-phosphate + L-Lactaldehyde  (cytosol)
   Genes: MCKEEP_20365

9. L-Rhamnulose-1-phosphate lactaldehyde-lyase, EC 4.1.2.19
   L-Rhamnulose 1-phosphate <-> Glycerone-phosphate + L-Lactaldehyde  (cytosol)
   Genes: MCKEEP_01370

10. D-Glucitol:NAD+ 2-oxidoreductase, EC 1.1.1.124, 1.1.1.138, 1.1.1.14
   NAD + Sorbitol <-> NADH + H+ + D-Fructose  (cytosol)
   Genes: MCKEEP_08305

11. D-Mannitol:NAD+ 2-oxidoreductase, EC 1.1.1.11, 1.1.1.124, 1.1.1.138
   NAD + D-Mannitol <-> NADH + H+ + D-Fructose  (cytosol)
   Genes: MCKEEP_11555

12. L-fucose aldose-ketose-isomerase, EC 5.3.1.25, 5.3.1.3
   L-Fucose <-> L-Fuculose  (cytosol)
   Genes: MCKEEP_20360

13. ATP:L-fuculose 1-phosphotransferase, EC 2.7.1.51
   ATP + L-Fuculose -> ADP + H+ + L-Fuculose1-phosphate  (cytosol)
   Genes: MCKEEP_20370

14. L-Rhamnose ketol-isomerase, EC 5.3.1.14
   L-Rhamnose <-> L-Rhamnulose  (cytosol)
   Genes: MCKEEP_01380

15. ATP:L-rhamnulose 1-phosphotransferase, EC 2.7.1.5
   ATP + L-Rhamnulose -> ADP + H+ + L-Rhamnulose 1-phosphate  (cytosol)
   Genes: MCKEEP_01385 or MCKEEP_20370

16. L-Rhamnose ketol-isomerase, EC 5.3.1.14
   beta-L-Rhamnose <-> L-Rhamnulose  (cytosol)
   Genes: MCKEEP_01380

17. L-Rhamnose ketol-isomerase, EC 5.3.1.14
   alpha-L-Rhamnose <-> L-Rhamnulose  (cytosol)
   Genes: MCKEEP_01380